40324.967 (emmamglass/ProbioticsAndWomensHealth): Drug metabolism - cytochrome P450
Organism: Stenotrophomonas maltophilia
5 reactions and 23 genes.
The model file names no subsystems; reactions are grouped by the subsystem or pathway that their identifiers have in BiGG, VMH, KEGG or MetaCyc, so a group may be only a fragment of its pathway.
Gene identifiers with a prefix, such as bbt:BBta_6889, appear to be sequence matches in KEGG and can belong to other species.

- Aldophosphamide + GSH ⇌ 4-Glutathionyl cyclophosphamide + H2O in the cytosol. 4-Glutathionyl Cyclophosphamide Hydrolase (EC 2.5.1.18), encoded by bbt:BBta_6889 or buj:BurJV3_4071 or cthe:Chro_0852 or hsi:BOX17_13615 or smz:SMD_3746 or calh:IJ00_09070 or sml:Smlt3208 or smt:Smal_2653 or sml:Smlt1073 or rbd:ALSL_1589 or sjp:SJA_C1-19860 or stes:MG068_13735 or sml:Smlt2023 or smz:SMD_0824 or sml:Smlt4195 or sml:Smlt3734 or sten:CCR98_07195.
- 2-Phenyl-1,3-propanediol monocarbamate + NAD ⇌ 3-Carbamoyl-2-phenylpropionaldehyde + NADH + H+ in the cytosol. 2-phenyl-1,3-propanediol monocarbamate:NAD+ oxidoreductase (EC 1.1.1.1), encoded by fla:SY85_15740 or sten:CCR98_17590 or rua:D1823_02425 or reh:H16_B1699 or buj:BurJV3_0027.
- 4-Hydroxy-5-phenyltetrahydro-1,3-oxazin-2-one + NAD → 5-Phenyl-1,3-oxazinane-2,4-dione + NADH + H+ in the cytosol. 4-hydroxy-5-phenyltetrahydro-1,3-oxazin-2-one:NAD+ oxidoreductase (EC 1.1.1.1), encoded by fla:SY85_15740 or sten:CCR98_17590 or rua:D1823_02425 or reh:H16_B1699 or buj:BurJV3_0027.
- NADH + H+ + Aldophosphamide ⇌ Alcophosphamide + NAD in the cytosol. alcophosphamide:NAD+ oxidoreductase (EC 1.1.1.1), encoded by fla:SY85_15740 or sten:CCR98_17590 or rua:D1823_02425 or reh:H16_B1699 or buj:BurJV3_0027.
- Tamoxifen + NADPH + O2 ⇌ Tamoxifen N-oxide + H2O + NADP in the cytosol. tamoxifen,NADPH:oxygen oxidoreductase (N-oxide-forming) (EC 1.14.13.8), encoded by slv:SLIV_37305.